Pyruvate metabolism in Paraglaciecola sp. T6c
Subsystem of KBase model GCF_000014225.1, a genome-scale metabolic model of Paraglaciecola sp. T6c. It holds 12 reactions and 16 genes.
The model file names no subsystems; reactions are grouped by the subsystem or pathway that their identifiers have in BiGG, VMH, KEGG or MetaCyc, so a group may be only a fragment of its pathway.

1. phosphate:oxaloacetate carboxy-lyase (adding phosphate;phosphoenolpyruvate-forming), EC 4.1.1.31
   Phosphate + Oxaloacetate + H+ ⇌ H2O + CO2 + Phosphoenolpyruvate  (cytosol)
   Genes: PATL_RS03115

2. oxaloacetate carboxy-lyase (pyruvate-forming), EC 1.1.1.38, 1.1.1.40, 4.1.1.112
   Oxaloacetate + H+ → CO2 + Pyruvate  (cytosol)
   Genes: PATL_RS15435 or PATL_RS15430

3. (R)-Lactate:ferricytochrome-c 2-oxidoreductase, EC 1.1.2.4
   2 Cytochrome c3+ + D-Lactate ⇌ Pyruvate + 2 H+ + 2 Cytochrome c2+  (cytosol)
   Genes: PATL_RS10660

4. ATP:pyruvate,water phosphotransferase, EC 2.7.9.2
   H2O + ATP + Pyruvate → Phosphate + AMP + Phosphoenolpyruvate + 3 H+  (cytosol)
   Genes: PATL_RS08905 and PATL_RS13290

5. (R)-Lactate:NAD+ oxidoreductase, EC 1.1.1.28
   NAD + D-Lactate ⇌ NADH + Pyruvate + H+  (cytosol)
   Genes: PATL_RS10660

6. (S)-Lactate:ferricytochrome-c 2-oxidoreductase, EC 1.1.2.3
   2 Cytochrome c3+ + L-Lactate ⇌ Pyruvate + 2 H+ + 2 Cytochrome c2+  (cytosol)
   Genes: PATL_RS11600

7. (S)-lactaldehyde:NAD+ oxidoreductase, EC 1.2.1.-, 1.2.1.21, 1.2.1.22
   H2O + NAD + L-Lactaldehyde ⇌ NADH + 2 H+ + L-Lactate  (cytosol)
   Genes: PATL_RS13050

8. (R)-S-Lactoylglutathione hydrolase, EC 3.1.2.6
   H2O + (R)-S-Lactoylglutathione → GSH + H+ + D-Lactate  (cytosol)
   Genes: PATL_RS09660

9. (R)-S-Lactoylglutathione methylglyoxal-lyase (isomerizing), EC 4.4.1.5
   (R)-S-Lactoylglutathione ⇌ GSH + 2-Oxopropanal  (cytosol)
   Genes: PATL_RS18205 and PATL_RS07190 and PATL_RS13500 and PATL_RS13810

10. acetyl-CoA:glyoxylate C-acetyltransferase (thioester-hydrolysing, carboxymethyl-forming), EC 2.3.3.9, 4.1.3.2
   H2O + Acetyl-CoA + Glyoxalate → CoA + H+ + L-Malate  (cytosol)
   Genes: PATL_RS06180

11. (S)-malate:NAD+ oxidoreductase (decarboxylating), EC 1.1.1.38, 1.1.1.39
   NAD + L-Malate → NADH + CO2 + Pyruvate  (cytosol)
   Genes: PATL_RS03695

12. (S)-Malate:NADP+ oxidoreductase(oxaloacetate-decarboxylating), EC 1.1.1.40
   NADP + L-Malate → NADPH + CO2 + Pyruvate  (cytosol)
   Genes: PATL_RS21470

Genes: PATL_RS10660, PATL_RS08905, PATL_RS13290, PATL_RS03115, PATL_RS15435, PATL_RS15430, PATL_RS11600, PATL_RS13050, PATL_RS03695, PATL_RS21470, PATL_RS09660, PATL_RS06180, PATL_RS18205, PATL_RS07190, PATL_RS13500, PATL_RS13810